Gut microbiome atlas model msp_0568: Reactions with no subsystem (part 3 of 3)
Organism: Prevotella sp. CAG:1124 (metagenomic species pangenome msp_0568)
470 reactions.

319. Glycerophosphodiester phosphodiesterase (Glycerophosphoserine) (rxn08668), EC 3.1.4.46
   H2O + Glycerophosphoserine → L-Serine + Glycerol-3-phosphate  (cytosol)

320. Lysophospholipase L1 (2-acylglycerophosphotidate, n-C12:0) (periplasm) (rxn08796), EC 3.1.1.5
   H2O + 1-dodecanoyl-sn-glycerol 3-phosphate → H+ + Glycerol-3-phosphate + ddca  (cytosol)

321. fatty-acid-CoA ligase (dodecanoate transport via vectoral Co-A coupling) (rxn08449), EC 6.2.1.3
   ATP + CoA + H+ + ddca → PPi + AMP + Lauroyl-CoA  (cytosol)

322. Lysophospholipase L1 (2-acylglycerophosphotidate, n-C14:0) (periplasm) (rxn08797), EC 3.1.1.5
   H2O + 1-tetradecanoyl-sn-glycerol 3-phosphate → H+ + Glycerol-3-phosphate + Myristic acid  (cytosol)

323. Lysophospholipase L1 (2-acylglycerophosphotidate, n-C14:1) (periplasm) (rxn08798), EC 3.1.1.5
   H2O + 1-tetradec-7-enoyl-sn-glycerol 3-phosphate → H+ + Glycerol-3-phosphate + tetradecenoate  (cytosol)

324. Lysophospholipase L1 (2-acylglycerophosphotidate, n-C16:0) (periplasm) (rxn08799), EC 3.1.1.5
   H2O + 1-hexadecanoyl-sn-glycerol 3-phosphate → H+ + Glycerol-3-phosphate + Palmitate  (cytosol)

325. Lysophospholipase L1 (2-acylglycerophosphotidate, n-C16:1) (periplasm) (rxn08800), EC 3.1.1.5
   H2O + 1-hexadec-9-enoyl-sn-glycerol 3-phosphate → H+ + Glycerol-3-phosphate + hexadecenoate  (cytosol)

326. Lysophospholipase L1 (2-acylglycerophosphotidate, n-C18:0) (periplasm) (rxn08801), EC 3.1.1.5
   H2O + 1-octadecanoyl-sn-glycerol 3-phosphate → H+ + Glycerol-3-phosphate + ocdca  (cytosol)

327. fatty-acid-CoA ligase (octadecanoate transport via vectoral Co-A coupling) (rxn08454), EC 6.2.1.3
   ATP + CoA + H+ + ocdca → PPi + AMP + strcoa  (cytosol)

328. stearoyl-1-acylglycerol-3-phosphate O-acyltransferase (rxn10213), EC 2.3.1.51
   strcoa + 1-octadecanoyl-sn-glycerol 3-phosphate → CoA + 1,2-dioctadecanoyl-sn-glycerol 3-phosphate  (cytosol)

329. Lysophospholipase L1 (2-acylglycerophosphotidate, n-C18:1) (periplasm) (rxn08802), EC 3.1.1.5
   H2O + 1-octadec-11-enoyl-sn-glycerol 3-phosphate → H+ + Glycerol-3-phosphate + octadecenoate  (cytosol)

330. Lysophospholipase L1 (2-acylglycerophosphoethanolamine, n-C12:0) (periplasm) (rxn08803), EC 3.1.1.5
   H2O + 1-Acyl-sn-glycero-3-phosphoethanolamine dodecanoyl → H+ + Glycerophosphoethanolamine + ddca  (cytosol)

331. Lysophospholipase L1 (2-acylglycerophosphoethanolamine, n-C14:0) (periplasm) (rxn08804), EC 3.1.1.5
   H2O + 1-Acyl-sn-glycero-3-phosphoethanolamine tetradecanoyl → H+ + Glycerophosphoethanolamine + Myristic acid  (cytosol)

332. Lysophospholipase L1 (2-acylglycerophosphoethanolamine, n-C14:1) (periplasm) (rxn08805), EC 3.1.1.5
   H2O + 1-Acyl-sn-glycero-3-phosphoethanolamine tetradec-7-enoyl → H+ + Glycerophosphoethanolamine + tetradecenoate  (cytosol)

333. Lysophospholipase L1 (2-acylglycerophosphoethanolamine, n-C16:0) (periplasm) (rxn08806), EC 3.1.1.5
   H2O + 1-Acyl-sn-glycero-3-phosphoethanolamine hexadecanoyl → H+ + Palmitate + Glycerophosphoethanolamine  (cytosol)

334. Lysophospholipase L1 (2-acylglycerophosphoethanolamine, n-C16:1) (periplasm) (rxn08807), EC 3.1.1.5
   H2O + 1-Acyl-sn-glycero-3-phosphoethanolamine hexadec-9-enoyl → H+ + Glycerophosphoethanolamine + hexadecenoate  (cytosol)

335. Lysophospholipase L1 (2-acylglycerophosphoethanolamine, n-C18:0) (periplasm) (rxn08808), EC 3.1.1.5
   H2O + H+ + L-2-Lysophosphatidylethanolamine → Glycerophosphoethanolamine + ocdca  (cytosol)

336. Lysophospholipase L1 (2-acylglycerophosphoethanolamine, n-C18:1) (periplasm) (rxn08809), EC 3.1.1.5
   H2O + L-2-Lysophosphatidylethanolamine → H+ + Glycerophosphoethanolamine + octadecenoate  (cytosol)

337. Lysophospholipase L1 (2-acylglycerophosphoglycerol, n-C12:0) (periplasm) (rxn08810), EC 3.1.1.5
   H2O + 1-Acyl-sn-glycero-3-phosphoglycerol dodecanoyl → H+ + ddca + Glycerophosphoglycerol  (cytosol)

338. Glycerophosphodiester phosphodiesterase (Glycerophosphoglycerol) (rxn08669), EC 3.1.4.46
   H2O + Glycerophosphoglycerol → Glycerol-3-phosphate + Glycerol  (cytosol)

339. Lysophospholipase L1 (2-acylglycerophosphoglycerol, n-C14:0) (periplasm) (rxn08811), EC 3.1.1.5
   H2O + 1-Acyl-sn-glycero-3-phosphoglycerol tetradecanoyl → H+ + Glycerophosphoglycerol + Myristic acid  (cytosol)

340. Lysophospholipase L1 (2-acylglycerophosphoglycerol, n-C14:1) (periplasm) (rxn08812), EC 3.1.1.5
   H2O + 1-Acyl-sn-glycero-3-phosphoglycerol tetradec-7-enoyl → H+ + Glycerophosphoglycerol + tetradecenoate  (cytosol)

341. Lysophospholipase L1 (2-acylglycerophosphoglycerol, n-C16:0) (periplasm) (rxn08813), EC 3.1.1.5
   H2O + 1-Acyl-sn-glycero-3-phosphoglycerol hexadecanoyl → H+ + Palmitate + Glycerophosphoglycerol  (cytosol)

342. Lysophospholipase L1 (2-acylglycerophosphoglycerol, n-C16:1) (periplasm) (rxn08814), EC 3.1.1.5
   H2O + 1-Acyl-sn-glycero-3-phosphoglycerol hexadec-9-enoyl → H+ + Glycerophosphoglycerol + hexadecenoate  (cytosol)

343. Lysophospholipase L1 (2-acylglycerophosphoglycerol, n-C18:0) (periplasm) (rxn08815), EC 3.1.1.5
   H2O + 1-Acyl-sn-glycero-3-phosphoglycerol octadecanoyl → H+ + ocdca + Glycerophosphoglycerol  (cytosol)

344. Lysophospholipase L1 (2-acylglycerophosphoglycerol, n-C18:1) (periplasm) (rxn08816), EC 3.1.1.5
   H2O + 1-Acyl-sn-glycero-3-phosphoglycerol octadec-11-enoyl → H+ + Glycerophosphoglycerol + octadecenoate  (cytosol)

345. Lysophospholipase L2 (2-acylglycerophosphotidate, n-C12:0) (rxn08817), EC 3.1.1.5
   H2O + 2-dodecanoyl-sn-glycerol 3-phosphate → H+ + Glycerol-3-phosphate + ddca  (cytosol)

346. Lysophospholipase L2 (2-acylglycerophosphotidate, n-C14:0) (rxn08818), EC 3.1.1.5
   H2O + 2-tetradecanoyl-sn-glycerol 3-phosphate → H+ + Glycerol-3-phosphate + Myristic acid  (cytosol)

347. Lysophospholipase L2 (2-acylglycerophosphotidate, n-C14:1) (rxn08819), EC 3.1.1.5
   H2O + 2-tetradec-7-enoyl-sn-glycerol 3-phosphate → H+ + Glycerol-3-phosphate + tetradecenoate  (cytosol)

348. Lysophospholipase L2 (2-acylglycerophosphotidate, n-C16:0) (rxn08820), EC 3.1.1.5
   H2O + 2-hexadecanoyl-sn-glycerol 3-phosphate → H+ + Glycerol-3-phosphate + Palmitate  (cytosol)

349. Lysophospholipase L2 (2-acylglycerophosphotidate, n-C16:1) (rxn08821), EC 3.1.1.5
   H2O + 2-hexadec-9-enoyl-sn-glycerol 3-phosphate → H+ + Glycerol-3-phosphate + hexadecenoate  (cytosol)

350. Lysophospholipase L2 (2-acylglycerophosphotidate, n-C18:0) (rxn08822), EC 3.1.1.5
   H2O + 2-octadecanoyl-sn-glycerol 3-phosphate → H+ + Glycerol-3-phosphate + ocdca  (cytosol)

351. Lysophospholipase L2 (2-acylglycerophosphotidate, n-C18:1) (rxn08823), EC 3.1.1.5
   H2O + 2-octadec-11-enoyl-sn-glycerol 3-phosphate → H+ + Glycerol-3-phosphate + octadecenoate  (cytosol)

352. Lysophospholipase L2 (2-acylglycerophosphoethanolamine, n-C12:0) (rxn08838), EC 3.1.1.5
   H2O + 2-Acyl-sn-glycero-3-phosphoethanolamine dodecanoyl → H+ + Glycerophosphoethanolamine + ddca  (cytosol)

353. Lysophospholipase L2 (2-acylglycerophosphoethanolamine, n-C14:0) (rxn08839), EC 3.1.1.5
   H2O + 2-Acyl-sn-glycero-3-phosphoethanolamine tetradecanoyl → H+ + Glycerophosphoethanolamine + Myristic acid  (cytosol)

354. Lysophospholipase L2 (2-acylglycerophosphoethanolamine, n-C14:1) (rxn08840), EC 3.1.1.5
   H2O + 2-Acyl-sn-glycero-3-phosphoethanolamine tetradec-7-enoyl → H+ + Glycerophosphoethanolamine + tetradecenoate  (cytosol)

355. Lysophospholipase L2 (2-acylglycerophosphoethanolamine, n-C16:0) (rxn08841), EC 3.1.1.5
   H2O + 2-Acyl-sn-glycero-3-phosphoethanolamine (n-C16:0) → H+ + Palmitate + Glycerophosphoethanolamine  (cytosol)

356. Lysophospholipase L2 (2-acylglycerophosphoethanolamine, n-C16:1) (rxn08842), EC 3.1.1.5
   H2O + 2-Acyl-sn-glycero-3-phosphoethanolamine hexadec-9-enoyl → H+ + Glycerophosphoethanolamine + hexadecenoate  (cytosol)

357. Lysophospholipase L2 (2-acylglycerophosphoethanolamine, n-C18:0) (rxn08843), EC 3.1.1.5
   H2O + 2-Acyl-sn-glycero-3-phosphoethanolamine (n-C18:0) → H+ + Glycerophosphoethanolamine + ocdca  (cytosol)

358. Lysophospholipase L2 (2-acylglycerophosphoethanolamine, n-C18:1) (rxn08844), EC 3.1.1.5
   H2O + 2-Acyl-sn-glycero-3-phosphoethanolamine octadec-11-enoyl → H+ + Glycerophosphoethanolamine + octadecenoate  (cytosol)

359. Lysophospholipase L2 (2-acylglycerophosphoglycerol, n-C12:0) (rxn08845), EC 3.1.1.5
   H2O + 2-Acyl-sn-glycero-3-phosphoglycerol dodecanoyl → H+ + ddca + Glycerophosphoglycerol  (cytosol)

360. Lysophospholipase L2 (2-acylglycerophosphoglycerol, n-C14:0) (rxn08846), EC 3.1.1.5
   H2O + 2-Acyl-sn-glycero-3-phosphoglycerol tetradecanoyl → H+ + Glycerophosphoglycerol + Myristic acid  (cytosol)

361. Lysophospholipase L2 (2-acylglycerophosphoglycerol, n-C14:1) (rxn08847), EC 3.1.1.5
   H2O + 2-Acyl-sn-glycero-3-phosphoglycerol tetradec-7-enoyl → H+ + Glycerophosphoglycerol + tetradecenoate  (cytosol)

362. Lysophospholipase L2 (2-acylglycerophosphoglycerol, n-C16:0) (rxn08848), EC 3.1.1.5
   H2O + 2-Acyl-sn-glycero-3-phosphoglycerol hexadecanoyl → H+ + Palmitate + Glycerophosphoglycerol  (cytosol)

363. Lysophospholipase L2 (2-acylglycerophosphoglycerol, n-C16:1) (rxn08849), EC 3.1.1.5
   H2O + 2-Acyl-sn-glycero-3-phosphoglycerol hexadec-9-enoyl → H+ + Glycerophosphoglycerol + hexadecenoate  (cytosol)

364. Lysophospholipase L2 (2-acylglycerophosphoglycerol, n-C18:0) (rxn08850), EC 3.1.1.5
   H2O + 2-Acyl-sn-glycero-3-phosphoglycerol octadecanoyl → H+ + ocdca + Glycerophosphoglycerol  (cytosol)

365. Lysophospholipase L2 (2-acylglycerophosphoglycerol, n-C18:1) (rxn08851), EC 3.1.1.5
   H2O + 2-Acyl-sn-glycero-3-phosphoglycerol octadec-11-enoyl → H+ + Glycerophosphoglycerol + octadecenoate  (cytosol)

366. Lysyl-tRNA synthetase (rxn08857), EC 6.1.1.6
   ATP + L-Lysine + H+ + tRNA(Lys) → PPi + AMP + L-Lysine-tRNA (Lys)  (cytosol)

367. murein L,D-carboxypeptidase (murein5px4p) (periplasm) (rxn08926), EC 3.4.17.13
   H2O + two disacharide linked murein units, pentapeptide crosslinked tetrapeptide (A2pm->D-ala) (middle of chain) ⇌ Ala-Ala + two disacharide linked murein units, tripeptide crosslinked tetrapeptide (A2pm->D-ala) (middle of chain)  (cytosol)

368. murein L,D-carboxypeptidase (murein5p5p) (periplasm) (rxn08928), EC 3.4.17.13
   H2O + two linked disacharide pentapeptide murein units (uncrosslinked, middle of chain) ⇌ Ala-Ala + two linked disacharide pentapeptide and tripeptide murein units (uncrosslinked, middle of chain)  (cytosol)

369. murein L,D-carboxypeptidase (murein5px3p) (periplasm) (rxn08930), EC 3.4.17.13
   H2O + two disacharide linked murein units, pentapeptide corsslinked tripeptide (A2pm->A2pm) (middle of chain) ⇌ Ala-Ala + two disacharide linked murein units, tripeptide crosslinked tripeptide (A2pm->A2pm) (middle of chain)  (cytosol)

370. 5'-nucleotidase (dIMP) (rxn09010), EC 3.1.3.5
   H2O + dIMP → Phosphate + H+ + Deoxyinosine  (cytosol)

371. Nucleoside triphosphate tripolyhydrolase (rxn09016), EC 3.1.5.1
   H2O + GTP → H+ + Guanosine + Triphosphate  (cytosol)

372. phosphatidylglycerol phosphate phosphatase (n-C14:0) (rxn09101), EC 3.1.3.27
   H2O + Phosphatidylglycerophosphate didodecanoyl → Phosphate + H+ + Phosphatidylglycerol didodecanoyl  (cytosol)

373. phosphatidylglycerol phosphate phosphatase (n-C14:0) (rxn09102), EC 3.1.3.27
   H2O + Phosphatidylglycerophosphate ditetradecanoyl → Phosphate + H+ + Phosphatidylglycerol ditetradecanoyl  (cytosol)

374. phosphatidylglycerol phosphate phosphatase (n-C14:1) (rxn09103), EC 3.1.3.27
   H2O + Phosphatidylglycerophosphate ditetradec-7-enoyl → Phosphate + H+ + Phosphatidylglycerol ditetradec-7-enoyl  (cytosol)

375. phosphatidylglycerol phosphate phosphatase (n-C16:0) (rxn09104), EC 3.1.3.27
   H2O + Phosphatidylglycerophosphate dihexadecanoyl → Phosphate + H+ + Phosphatidylglycerol dihexadecanoyl  (cytosol)

376. phosphatidylglycerol phosphate phosphatase (n-C16:1) (rxn09105), EC 3.1.3.27
   H2O + Phosphatidylglycerophosphate dihexadec-9-enoyl → Phosphate + H+ + Phosphatidylglycerol dihexadec-9-enoyl  (cytosol)

377. phosphatidylglycerol phosphate phosphatase (n-C18:0) (rxn09106), EC 3.1.3.27
   H2O + Phosphatidylglycerophosphate dioctadecanoyl → Phosphate + H+ + Phosphatidylglycerol dioctadecanoyl  (cytosol)

378. phosphatidylglycerol phosphate phosphatase (n-C18:1) (rxn09107), EC 3.1.3.27
   H2O + Phosphatidylglycerophosphate dioctadec-11-enoyl → Phosphate + H+ + Phosphatidylglycerol dioctadec-11-enoyl  (cytosol)

379. polyphosphate kinase (rxn09176), EC 2.7.4.1
   ATP + Phosphate + H+ ⇌ ADP + PPi  (cytosol)

380. UDP-N-acetyl-D-glucosamine pyrophosphohydrolase (periplasm) (rxn09341), EC 3.6.1.45
   H2O + UDP-N-acetylglucosamine → UMP + N-Acetyl-D-glucosamine1-phosphate  (cytosol)

381. UDPgalactose pyrophosphohydrolase (rxn09348), EC 3.6.1.45
   H2O + UDP-galactose → UMP + D-Galactose 1-phosphate  (cytosol)

382. D-galactose 1-phosphatase (rxn08571), EC 3.1.3.10
   H2O + D-Galactose 1-phosphate → Phosphate + H+ + Galactose  (cytosol)

383. 1,4-alpha-glucan branching enzyme (rxn09399), EC 2.4.1.18
   Amylose ⇌ Glycogen  (cytosol)

384. cpd00155 phosphorylase (rxn05740), EC 2.4.1.1
   Phosphate + H+ + Glycogen ⇌ Glucose-1-phosphate + glycogen(n-1)  (cytosol)

385. glycogen phosphorylase (rxn10363), EC 2.4.1.1
   Phosphate + H+ + branching glycogen ⇌ Glucose-1-phosphate + glycogen(n-1)branch  (cytosol)

386. glycogen synthase (ADPGlc) (rxn08615), EC 2.4.1.21
   ADPglucose + glycogen(n-1) ⇌ ADP + Glycogen  (cytosol)

387. 1,4-alpha-glucan branching enzyme (glycogen -> bglycogen) (rxn08605), EC 2.4.1.18
   Glycogen ⇌ branching glycogen  (cytosol)

388. glycogen synthase (UDPGlc) (rxn09398), EC 2.4.1.11
   UDP-glucose + glycogen(n-1) ⇌ UDP + Glycogen  (cytosol)

389. glutamate-5-semialdehyde dehydrogenase (rxn09412), EC 1.2.1.41
   NADH + L-Glutamyl 5-phosphate ⇌ NAD + Phosphate + L-Glutamate5-semialdehyde  (cytosol)

390. fatty-acid--CoA ligase (n-C26:0), peroxisomal (rxn09445), EC 6.2.1.3
   ATP + CoA + H+ + hexacosanoate → PPi + AMP + Hexacosanoyl-CoA  (cytosol)

391. fatty-acid--CoA ligase (n-C24:0), peroxisomal (rxn09446), EC 6.2.1.3
   ATP + CoA + H+ + tetracosanoate → PPi + AMP + Lignoceroyl-CoA  (cytosol)

392. fatty-acyl-ACP hydrolase (rxn09454), EC 3.1.2.14
   H2O + Octadecynoyl-ACP → H+ + ACP + octadecynoate  (cytosol)

393. fatty-acid--CoA ligase (octadecynoate) (rxn09447), EC 6.2.1.3
   ATP + CoA + H+ + octadecynoate → PPi + AMP + Octadecynoyl-CoA  (cytosol)

394. 3-hydroxyacyl-CoA dehydratase (3-hydroxyhexacosyl-CoA), peroxisomal (rxn09473), EC 4.2.1.17
   H2O + trans-Hexacos-2-enoyl-CoA ⇌ (S)-3-Hydroxyhexacosyl-CoA  (cytosol)

395. NADH dehydrogenase, mitochondrial (rxn09523), EC 1.6.99.3
   NADH + H+ + Ubiquinone-6 → NAD + Ubiquinol-6  (cytosol)

396. 4-amino-5-hydroxymethyl-2-methylpyrimidine synthetase (rxn09633)
   AIR → Phosphate + Glycolaldehyde + Toxopyrimidine  (cytosol)

397. dihydroxy-acid dehydratase (2,3-dihydroxy-3-methylpentanoate) (rxn09889), EC 4.2.1.9
   2,3-Dihydroxy-3-methylvalerate → H2O + (R)-2-Oxo-3-methylpentanoate  (cytosol)

398. alpha-amylase (rxn09952), EC 3.2.1.1
   Starch ⇌ Dextrin  (cytosol)

399. alpha-N-arabinofuranosidase (rxn09988), EC 3.2.1.55
   2 H2O + Arabinan ⇌ 3 L-Arabinose  (cytosol)

400. 3-phytase (rxn09991), EC 3.1.3.8
   H2O + Phytate → Phosphate + H+ + Inositol 1,3,4,5,6-pentakisphosphate  (cytosol)

401. xylan 1,4-beta-xylosidase (rxn09995), EC 3.2.1.37
   H2O + 1,4-beta-D-Xylan ⇌ Xylose  (cytosol)

402. fatty-acid--CoA ligase (Iso-C16:1) (rxn10019), EC 6.2.1.3
   ATP + CoA + Fatty acid (Iso-C16:1) → PPi + AMP + Iso-C16:1 CoA  (cytosol)

403. fatty-acid--CoA ligase (anteiso-C17:1) (rxn10020), EC 6.2.1.3
   ATP + CoA + Fatty acid (Anteiso-C17:1) → PPi + AMP + Anteiso-C17:1 CoA  (cytosol)

404. fatty-acid--CoA ligase (Iso-C17:1) (rxn10021), EC 6.2.1.3
   ATP + CoA + Fatty acid (Iso-C17:1) → PPi + AMP + Iso-C17:1 CoA  (cytosol)

405. dCMP deaminase (CMP) (rxn10054), EC 3.5.4.12
   H2O + CMP + H+ → NH3 + UMP  (cytosol)

406. NAD kinase (GTP) (rxn10056), EC 2.7.1.23
   NAD + GTP → NADP + GDP  (cytosol)

407. NAD kinase (dGTP) (rxn10058), EC 2.7.1.23
   NAD + dGTP → NADP + dGDP  (cytosol)

408. NAD kinase (dTTP) (rxn10060), EC 2.7.1.23
   NAD + TTP → NADP + dTDP  (cytosol)

409. cob(I)alamin adenosyltransferase (rxn10091), EC 2.5.1.17
   H2O + ATP + Cbl ⇌ Phosphate + PPi + Calomide  (cytosol)

410. Phosphatidylglycerol phosphate phosphatase (Ecoli) (rxn10107), EC 3.1.3.27
   H2O + Phosphatidylglycerophosphate → Phosphate + H+ + Phospatidylglycerol (Ecoli)  (cytosol)

411. CDP-glycerol:poly(glycerophosphate) glycerophosphotransferase (rxn10192), EC 2.7.8.12
   45 CDPglycerol + N-Acetyl-beta-D-mannosaminyl-1,4-N-acetyl-D- glucosaminyldiphosphoundecaprenol → 45 CMP + Prenol-45n teichoic acid  (cytosol)

412. Teichoic acid (unsubstituted) export (rxn10194), EC 3.6.3.40
   Prenol-45n teichoic acid + Peptidoglycan polymer (n-1 subunits) → Undecaprenylphosphate + glycerol teichoic acid (n=45), linked, unsubstituted  (cytosol)

413. Teichoic acid (D-alanine substituted) export (rxn10196), EC 3.6.3.40
   Prenol-45n teichoic acid-alanine substituted + Peptidoglycan polymer (n-1 subunits) → Undecaprenylphosphate + glycerol teichoic acid (n=45), linked, D-ala substituted  (cytosol)

414. palmitoyl-1-acylglycerol-3-phosphate O-acyltransferase (rxn10211), EC 2.3.1.51
   Palmitoyl-CoA + 1-hexadecanoyl-sn-glycerol 3-phosphate → CoA + 1,2-dihexadecanoyl-sn-glycerol 3-phosphate  (cytosol)

415. myristoyl-1-acylglycerol-3-phosphate O-acyltransferase (rxn10212), EC 2.3.1.51
   Myristoyl-CoA + 1-tetradecanoyl-sn-glycerol 3-phosphate → CoA + 1,2-ditetradecanoyl-sn-glycerol 3-phosphate  (cytosol)

416. isoheptadecanoyl-phosphatidylserine decarboxylase (rxn10232), EC 4.1.1.65
   CO2 + Diisoheptadecanoylphosphatidylethanolamine → 2 H+ + Diisoheptadecanoylphosphatidylserine  (cytosol)

417. anteisoheptadecanoyl-phosphatidylserine decarboxylase (rxn10233), EC 4.1.1.65
   CO2 + Dianteisoheptadecanoylphosphatidylethanolamine → 2 H+ + Dianteisoheptadecanoylphosphatidylserine  (cytosol)

418. isotetradecanoyl-phosphatidylserine decarboxylase (rxn10234), EC 4.1.1.65
   CO2 + Diisotetradecanoylphosphatidylethanolamine → 2 H+ + Diisotetradecanoylphosphatidylserine  (cytosol)

419. isopentadecanoyl-phosphatidylserine decarboxylase (rxn10235), EC 4.1.1.65
   CO2 + Diisopentadecanoylphosphatidylethanolamine → 2 H+ + Diisopentadecanoylphosphatidylserine  (cytosol)

420. anteisopentadecanoyl-phosphatidylserine decarboxylase (rxn10236), EC 4.1.1.65
   CO2 + Dianteisopentadecanoylphosphatidylethanolamine → 2 H+ + Dianteisopentadecanoylphosphatidylserine  (cytosol)

421. isohexadecanoyl-phosphatidylserine decarboxylase (rxn10237), EC 4.1.1.65
   CO2 + Diisohexadecanoylphosphatidylethanolamine → 2 H+ + Diisohexadecanoylphosphatidylserine  (cytosol)

422. isoheptadecanoyl-Phosphatidylglycerophosphate phosphohydrolase (rxn10265), EC 3.1.3.27
   H2O + Diisoheptadecanoylphosphatidylglycerophosphate → Phosphate + H+ + Diisoheptadecanoylphosphatidylglycerol  (cytosol)

423. anteisoheptadecanoyl-Phosphatidylglycerophosphate phosphohydrolase (rxn10266), EC 3.1.3.27
   H2O + Dianteisoheptadecanoylphosphatidylglycerophosphate → Phosphate + H+ + Dianteisoheptadecanoylphosphatidylglycerol  (cytosol)

424. isotetradecanoyl-Phosphatidylglycerophosphate phosphohydrolase (rxn10267), EC 3.1.3.27
   H2O + Diisotetradecanoylphosphatidylglycerophosphate → Phosphate + H+ + Diisotetradecanoylphosphatidylglycerol  (cytosol)

425. isopentadecanoyl-Phosphatidylglycerophosphate phosphohydrolase (rxn10268), EC 3.1.3.27
   H2O + Diisopentadecanoylphosphatidylglycerophosphate → Phosphate + H+ + Diisopentadecanoylphosphatidylglycerol  (cytosol)

426. anteisopentadecanoyl-Phosphatidylglycerophosphate phosphohydrolase (rxn10269), EC 3.1.3.27
   H2O + Dianteisopentadecanoylphosphatidylglycerophosphate → Phosphate + H+ + Dianteisopentadecanoylphosphatidylglycerol  (cytosol)

427. isohexadecanoyl-Phosphatidylglycerophosphate phosphohydrolase (rxn10270), EC 3.1.3.27
   H2O + Diisohexadecanoylphosphatidylglycerophosphate → Phosphate + H+ + Diisohexadecanoylphosphatidylglycerol  (cytosol)

428. palmitoyl-lipoteichoic acid synthesis (n=24), linked, unsubstituted (rxn10289), EC 2.7.8.12
   24 CDPglycerol + Diglucosyl-1,2 dipalmitoylglycerol → 24 CMP + Palmitoyllipoteichoic acid (n=24), linked, unsubstituted  (cytosol)

429. myristoyl-lipoteichoic acid synthesis (n=24), linked, unsubstituted (rxn10290), EC 2.7.8.12
   24 CDPglycerol + Diglucosyl-1,2 dimyristoylglycerol → 24 CMP + Myristoyllipoteichoic acid (n=24), linked, unsubstituted  (cytosol)

430. stearoyl-lipoteichoic acid synthesis (n=24), linked, unsubstituted (rxn10291), EC 2.7.8.12
   24 CDPglycerol + Diglucosyl-1,2 distearoylglycerol → 24 CMP + Stearoyllipoteichoic acid (n=24), linked, unsubstituted  (cytosol)

431. isoheptadecanoyl-lipoteichoic acid synthesis (n=24), linked, unsubstituted (rxn10292), EC 2.7.8.12
   24 CDPglycerol + Diglucosyl-1,2 diisoheptadecanoylglycerol → 24 CMP + Isoheptadecanoyllipoteichoic acid (n=24), linked, unsubstituted  (cytosol)

432. anteisoheptadecanoyl-lipoteichoic acid synthesis (n=24), linked, unsubstituted (rxn10293), EC 2.7.8.12
   24 CDPglycerol + Diglucosyl-1,2 dianteisoheptadecanoylglycerol → 24 CMP + Anteisoheptadecanoyllipoteichoic acid (n=24), linked, unsubstituted  (cytosol)

433. isotetradecanoyl-lipoteichoic acid synthesis (n=24), linked, unsubstituted (rxn10294), EC 2.7.8.12
   24 CDPglycerol + Diglucosyl-1,2 diisotetradecanoylglycerol → 24 CMP + Isotetradecanoyllipoteichoic acid (n=24), linked, unsubstituted  (cytosol)

434. isopentadecanoyl-lipoteichoic acid synthesis (n=24), linked, unsubstituted (rxn10295), EC 2.7.8.12
   24 CDPglycerol + Diglucosyl-1,2 diisopentadecanoylglycerol → 24 CMP + Isopentadecanoyllipoteichoic acid (n=24), linked, unsubstituted  (cytosol)

435. anteisopentadecanoyl-lipoteichoic acid synthesis (n=24), linked, unsubstituted (rxn10296), EC 2.7.8.12
   24 CDPglycerol + Diglucosyl-1,2 dianteisopentadecanoylglycerol → 24 CMP + Anteisopentadecanoyllipoteichoic acid (n=24), linked, unsubstituted  (cytosol)

436. isohexadecanoyl-lipoteichoic acid synthesis (n=24), linked, unsubstituted (rxn10297), EC 2.7.8.12
   24 CDPglycerol + Diglucosyl-1,2 diisohexadecanoylglycerol → 24 CMP + Isohexadecanoyllipoteichoic acid (n=24), linked, unsubstituted  (cytosol)

437. fatty-acid--CoA ligase (Iso-C14:0) (rxn10404), EC 6.2.1.3
   ATP + CoA + H+ + fa1 → PPi + AMP + Iso-C14:0 CoA  (cytosol)

438. fatty-acid--CoA ligase (anteiso-C15:0) (rxn10405), EC 6.2.1.3
   ATP + CoA + H+ + fa4 → PPi + AMP + Anteiso-C15:0 CoA  (cytosol)

439. fatty-acid--CoA ligase (Iso-C15:0) (rxn10406), EC 6.2.1.3
   ATP + CoA + H+ + fa3 → PPi + AMP + Iso-C15:0 CoA  (cytosol)

440. fatty-acid--CoA ligase (Iso-C16:0) (rxn10407), EC 6.2.1.3
   ATP + CoA + H+ + fa6 → PPi + AMP + Iso-C16:0 CoA  (cytosol)

441. fatty-acid--CoA ligase (anteiso-C17:0) (rxn10408), EC 6.2.1.3
   ATP + CoA + H+ + fa12 → PPi + AMP + Anteiso-C17:0 CoA  (cytosol)

442. fatty-acid--CoA ligase (Iso-C17:0) (rxn10409), EC 6.2.1.3
   ATP + CoA + H+ + fa11 → PPi + AMP + Iso-C17:0 CoA  (cytosol)

443. S-Adenosyl-L-methionine:tRNA (guanine-N1-)-methyltransferase (rxn11548), EC 2.1.1.31
   S-Adenosyl-L-methionine + tRNA guanine → S-Adenosyl-homocysteine + H+ + tRNA containing N1-methylguanine  (cytosol)

444. S-Adenosyl-L-methionine:tRNA (guanine-N7-)-methyltransferase (rxn11550), EC 2.1.1.33
   S-Adenosyl-L-methionine + tRNA guanine → S-Adenosyl-homocysteine + tRNA containing N7-methylguanine  (cytosol)

445. S-Adenosyl-L-methionine:tRNA (guanosine-2'-O-)-methyltransferase (rxn11564), EC 2.1.1.34
   S-Adenosyl-L-methionine + tRNA guanine → S-Adenosyl-homocysteine + H+ + tRNA containing 2'-O-methylguanosine  (cytosol)

446. rxn11599, EC 3.5.2.6
   H2O + Penicillin G → H+ + Benzylpenicilloic acid  (cytosol)

447. 4-(phosphonooxy)threonine:NAD oxidoreductase (rxn11663), EC 1.1.1.262
   NAD + 4-(Phosphonooxy)-threonine ⇌ NADH + CO2 + 3-Amino-2-oxopropyl phosphate  (cytosol)

448. ferrochelatase (rxn12218)
   Fe2+ + Protoporphyrin ⇌ Heme + 2 H+  (cytosol)

449. (3R)-3-Hydroxyacyl-CoA:NADP+ oxidoreductase (rxn12767), EC 1.1.1.36
   NADPH + H+ + 3-Oxodecanoyl-CoA ⇌ NADP + (R)-Hydroxydecanoyl-CoA  (cytosol)

450. (R)-Hydroxyacyl-CoA:NADP oxidoreductase (rxn12768), EC 1.1.1.36
   NADPH + H+ + 3-Oxododecanoyl-CoA ⇌ NADP + (R)-3-Hydroxydodecanoyl-CoA  (cytosol)

451. (3R)-3-Hydroxyacyl-CoA:NADP+ oxidoreductase (rxn12769), EC 1.1.1.36
   NADPH + H+ + 3-Oxotetradecanoyl-CoA ⇌ NADP + (R)-3-hydroxytetradecanoyl-coa  (cytosol)

452. (3R)-3-Hydroxyacyl-CoA:NADP+ oxidoreductase (rxn12770), EC 1.1.1.36
   NADPH + H+ + 3-Oxohexanoyl-CoA ⇌ NADP + (R)-Hydroxyhexanoyl-CoA  (cytosol)

453. (3R)-3-Hydroxyacyl-CoA:NADP+ oxidoreductase (rxn12771), EC 1.1.1.36
   NADPH + H+ + 3-Oxooctanoyl-CoA ⇌ NADP + (R)-Hydroxyoctanoyl-CoA  (cytosol)

454. adenine phosphoribosyltransferase (rxn12778), EC 2.4.2.7
   PPi + AICAR ⇌ PRPP + C04051  (cytosol)

455. 3-Hydroxybutyryl-CoA-hydratase (rxn13420)
   H2O + Crotonyl-CoA ⇌ 3-Hydroxybutyryl-CoA  (cytosol)

456. 3-Hydroxybutyryl-CoA-reductase (rxn13421)
   NAD + 3-Hydroxybutyryl-CoA ⇌ NADH + H+ + Acetoacetyl-CoA  (cytosol)

457. NADH dehydrogenase (methylmenaquinone7 & no proton) (rxn13728), EC 1.6.99.3
   NADH + H+ + methylmenaquinone 7 → NAD + methymenaquinol 7  (cytosol)

458. proline oxidase (rxn13741), EC 1.5.1.2
   L-Proline + Ubiquinone-8 → H+ + 1-Pyrroline-5-carboxylate + Ubiquinol-8  (cytosol)

459. Spermidine dehydrogenase (rxn13906)
   4-Aminobutanal + 1,3-Propanediamine + FADH2 → H2O + FAD + Spermidine  (cytosol)

460. Peptidoglycan subunit synthesis (rxn13936)
   2 Undecaprenyl-diphospho-N-acetylmuramoyl--N-acetylglucosamine-L-ala-D-glu-meso-2-6-diaminopimeloyl-D-ala-D-ala → 2 H+ + 2 Bactoprenyl diphosphate + two linked disacharide pentapeptide murein units (uncrosslinked, middle of chain)  (cytosol)

461. [enzyme]-S-sulfanylcysteine:tRNA-uridine sulfurtransferase(ATP-hydrolysing) (rxn14132), EC 2.8.1.4
   ATP + tRNA uridine + C15812 ⇌ PPi + AMP + C15811 + tRNA containing s2U  (cytosol)

462. N-acyl-L-homoserine-lactone lactonohydrolase (rxn14399), EC 3.1.1.81
   H2O + N-Acyl-L-homoserine lactone ⇌ N-Acyl-L-homoserine  (cytosol)

463. cysteine synthase (Thiosulfate) (rxn05733), EC 4.2.99.8, 2.5.1.47, 2.5.1.49
   H2S2O3 + O-Acetyl-L-serine + trdrd → Acetate + Sulfite + L-Cysteine + trdox  (cytosol)

464. peptide-methionine:thioredoxin-disulfide S-oxidoreductase (rxn07438), EC 1.8.4.12
   H2O + trdox + Peptide-L-methionine ⇌ trdrd + Peptide-L-methionine (R)-S-oxide  (cytosol)

465. 2'-Deoxyribonucleoside diphosphate:oxidized-thioredoxin (rxn06641), EC 1.17.4.1
   trdrd + Ribonucleoside diphosphate → H2O + 2'-Deoxyribonucleoside diphosphate + trdox  (cytosol)

466. 2'-Deoxyribonucleoside triphosphate:oxydized-thioredoxin (rxn06648), EC 1.17.4.2
   Ribonucleoside triphosphate + trdrd → H2O + 2'-Deoxyribonucleoside triphosphate + trdox  (cytosol)

467. ATP:[protein]-L-tyrosine O-phosphotransferase (receptor-type) (rxn06181), EC 2.7.10.1, 2.7.10.2, 2.7.12.1, 2.7.12.2
   ATP + Protein tyrosine → ADP + Protein tyrosine phosphate  (cytosol)

468. Protein-tyrosine-phosphate phosphohydrolase (rxn06182), EC 3.1.3.48
   H2O + Protein tyrosine phosphate → Phosphate + H+ + Protein tyrosine  (cytosol)

469. Alditol:NAD+ 1-oxidoreductase (rxn06252), EC 1.1.1.21
   NADH + H+ + Aldose → NAD + Alditol  (cytosol)

470. Alditol:NADP+ 1-oxidoreductase (rxn06253), EC 1.1.1.21
   NADP + Alditol ⇌ NADPH + H+ + Aldose  (cytosol)